iJN1463_naringenin_corrected (SBGlab/introduccion_a_FLYCOP): Transport
Organism: Pseudomonas putida KT2440
13 reactions and 21 genes.
The model file names no subsystems; reactions are grouped by the subsystem or pathway that their identifiers have in BiGG, VMH, KEGG or MetaCyc, so a group may be only a fragment of its pathway.

- 2 Ferrocytochrome c [cytosol] + Hydrogen peroxide [periplasm] => 2 Ferricytochrome c [cytosol] + 2 H2O [periplasm]. Cytochrome c peroxidase, encoded by PP_2943.
- ATP [cytosol] + Glycine [periplasm] + H2O [cytosol] => ADP [cytosol] + Glycine [cytosol] + H+ [cytosol] + Phosphate [cytosol]. Glycine transport via ABC system, encoded by PP_1297 and PP_1299 and PP_1300 and PP_1298.
- ATP [cytosol] + H2O [cytosol] + Taurine [extracellular space] => ADP [cytosol] + H+ [cytosol] + Phosphate [cytosol] + Taurine [cytosol]. Taurine transport via ABC system (EC 3.6.3.36), encoded by PP_0209 or PP_0232.
- ATP [cytosol] + H2O [cytosol] + Phosphate [extracellular space] => ADP [cytosol] + H+ [cytosol] + 2 Phosphate [cytosol]. Phosphate transport via ABC system (EC 3.6.3.27), encoded by PP_2659 or PP_5326.
- ATP [cytosol] + H2O [cytosol] + Putrescine [extracellular space] => ADP [cytosol] + H+ [cytosol] + Phosphate [cytosol] + Putrescine [cytosol]. Putrescine transport via ABC system (EC 3.6.3.31), encoded by PP_0411 or PP_1484 or PP_1722 or PP_3817 or PP_5179.
- ATP [cytosol] + H2O [cytosol] + Protoheme [extracellular space] => ADP [cytosol] + H+ [cytosol] + Phosphate [cytosol] + Protoheme [cytosol]. Heme transport via ABC system (EC 3.6.3.41), encoded by PP_4327.
- ATP [cytosol] + H2O [cytosol] + Molybdate [extracellular space] => ADP [cytosol] + H+ [cytosol] + Molybdate [cytosol] + Phosphate [cytosol]. Molybdate transport via ABC system (EC 3.6.3.29), encoded by PP_3830.
- ATP [cytosol] + H2O [cytosol] + Sulfate [extracellular space] => ADP [cytosol] + H+ [cytosol] + Phosphate [cytosol] + Sulfate [cytosol]. Sulfate transport via ABC system (EC 3.6.3.25), encoded by PP_5168 or PP_5137.
- Periplasmic protein disulfide isomerase I (reduced) [periplasm] + Ubiquinone-8 [cytosol] => Periplasmic protein disulfide isomerase I (oxidized) [periplasm] + Ubiquinol-8 [cytosol]. DsbA protein reoxidation reaction (aerobic), encoded by (PP_0127 and PP_0190) or (PP_0127 and PP_0809).
- H+ [periplasm] + Malonate [periplasm] => H+ [cytosol] + Malonate [cytosol]. Malonate proton symport transport, no gene assigned. Closed in the default model.
- Malonate [periplasm] => Malonate [extracellular space]. Malonate transport via diffusion extracellular to periplasm, no gene assigned. Closed in the default model.
- Naringenin [cytosol] <=> Naringenin [periplasm]. naringenin transport via diffusion periplasm, no gene assigned.
- Naringenin [periplasm] <=> Naringenin [extracellular space]. naringenin transport via diffusion periplasm, no gene assigned.

Genes: PP_2943, PP_1297, PP_1299, PP_1300, PP_1298, PP_0209, PP_0232, PP_2659, PP_5326, PP_0411, PP_1484, PP_1722, PP_3817, PP_5179, PP_4327, PP_3830, PP_5168, PP_5137, PP_0127, PP_0190, PP_0809